Metabolic pathways - Deinococcus deserti (part 3 of 8)
KEGG pathway ddr01100
Organism: Deinococcus deserti (Prokaryotes > Bacteria > Deinococcota > Deinococcus)
Genes are placed on KEGG's reference pathway by orthology. The organism may not use every step.

## dTDP-L-Rha biosynthesis, Glc-1P => dTDP-L-Rha (module M00793, complete in this genome)
(4) dTDP-4-dehydro-beta-L-rhamnose <=> dTDP-L-rhamnose. dTDP-L-rhamnose + NADP+ <=> dTDP-4-dehydro-beta-L-rhamnose + NADPH + H+ (R02777, EC 1.1.1.133). Catalysed by dTDP-4-dehydrorhamnose reductase: Deide_20253, Deide_2p00360.

## Lipoic acid biosynthesis, plants and bacteria, octanoyl-ACP => dihydrolipoyl-E2/H (module M00881, complete in this genome)
(1) Octanoyl-[acp] <=> [Lipoyl-carrier protein E2]-N6-octanoyl-L-lysine. Octanoyl-[acp] + Lipoyl-carrier protein E2 <=> [Lipoyl-carrier protein E2]-N6-octanoyl-L-lysine + Acyl-carrier protein (R12427, EC 2.3.1.181). Catalysed by lipoyl(octanoyl) transferase: lipB (Deide_07220).
(2) [Lipoyl-carrier protein E2]-N6-octanoyl-L-lysine <=> Enzyme N6-(dihydrolipoyl)lysine. [Lipoyl-carrier protein E2]-N6-octanoyl-L-lysine + [Fe-S] cluster scaffold protein carrying a [4Fe-4S]2+ cluster + 2 S-Adenosyl-L-methionine + 2 Reduced [2Fe-2S] ferredoxin + 8 H+ <=> Enzyme N6-(dihydrolipoyl)lysine + [Fe-S] cluster scaffold protein + 2 Hydrogen sulfide + 4 Fe2+ + 2 L-Methionine + 2 5'-Deoxyadenosine + 2 Oxidized [2Fe-2S] ferredoxin (R12423, EC 2.8.1.8). Catalysed by lipoyl synthase: lipA (Deide_07210).
(3) From the substrate of step 1: Octanoyl-[acp] <=> [Glycine cleavage system H]-N6-octanoyl-L-lysine. Octanoyl-[acp] + Glycine cleavage system H <=> [Glycine cleavage system H]-N6-octanoyl-L-lysine + Acyl-carrier protein (R12428, EC 2.3.1.181). Catalysed by lipoyl(octanoyl) transferase: lipB.
(4) [Glycine cleavage system H]-N6-octanoyl-L-lysine <=> Dihydrolipoylprotein. [Glycine cleavage system H]-N6-octanoyl-L-lysine + [Fe-S] cluster scaffold protein carrying a [4Fe-4S]2+ cluster + 2 S-Adenosyl-L-methionine + 2 Reduced [2Fe-2S] ferredoxin + 8 H+ <=> Dihydrolipoylprotein + [Fe-S] cluster scaffold protein + 2 Hydrogen sulfide + 4 Fe2+ + 2 L-Methionine + 2 5'-Deoxyadenosine + 2 Oxidized [2Fe-2S] ferredoxin (R12424, EC 2.8.1.8). Catalysed by lipoyl synthase: lipA.

## Hydroxyproline degradation, trans-4-hydroxy-L-proline => 2-oxoglutarate (module M00948, complete in this genome)
(1) Hydroxyproline <=> cis-4-Hydroxy-D-proline (R03296, EC 5.1.1.8). Catalysed by 4-hydroxyproline epimerase: Deide_1p00350.
(2) cis-4-Hydroxy-D-proline <=> 1-Pyrroline-4-hydroxy-2-carboxylate. cis-4-Hydroxy-D-proline + Acceptor <=> 1-Pyrroline-4-hydroxy-2-carboxylate + Reduced acceptor (R11428, EC 1.5.99.-). Catalysed by D-hydroxyproline dehydrogenase subunit beta: Deide_1p00340; D-hydroxyproline dehydrogenase subunit alpha: Deide_1p00320; D-hydroxyproline dehydrogenase subunit gamma: Deide_1p00330.
(3) 1-Pyrroline-4-hydroxy-2-carboxylate <=> 2,5-Dioxopentanoate. 1-Pyrroline-4-hydroxy-2-carboxylate + H2O <=> 2,5-Dioxopentanoate + Ammonia (R02280, EC 3.5.4.22). Catalysed by 1-pyrroline-4-hydroxy-2-carboxylate deaminase: dapA (Deide_1p00310).
(4) 2,5-Dioxopentanoate <=> 2-Oxoglutarate. 2,5-Dioxopentanoate + NADP+ + H2O <=> 2-Oxoglutarate + NADPH + H+ (R00264, EC 1.2.1.26, 1.2.1.3). Catalysed by aldehyde dehydrogenase (NAD+): Deide_21140, Deide_2p00500; 2,5-dioxopentanoate dehydrogenase: Deide_1p00300.

## Proline metabolism (module M00972, complete in this genome)
(1) L-Ornithine <=> L-Glutamate 5-semialdehyde. L-Ornithine + 2-Oxoglutarate <=> L-Glutamate 5-semialdehyde + L-Glutamate (R00667, EC 2.6.1.13). Catalysed by ornithine--oxo-acid transaminase: Deide_2p01410.
(2) L-Glutamate 5-semialdehyde <=> (S)-1-Pyrroline-5-carboxylate. L-Glutamate 5-semialdehyde <=> (S)-1-Pyrroline-5-carboxylate + H2O (R03314). Non-enzymatic.
(3) (S)-1-Pyrroline-5-carboxylate <=> L-Proline. L-Proline + NAD+ <=> (S)-1-Pyrroline-5-carboxylate + NADH + H+ (R01248, EC 1.5.1.2). Catalysed by pyrroline-5-carboxylate reductase: Deide_13780. Alternatively: L-Proline + NADP+ <=> (S)-1-Pyrroline-5-carboxylate + NADPH + H+ (R01251, EC 1.5.1.2). Catalysed by pyrroline-5-carboxylate reductase: Deide_13780.
(4) L-Proline <=> (S)-1-Pyrroline-5-carboxylate. L-Proline + Quinone <=> (S)-1-Pyrroline-5-carboxylate + Hydroquinone (R01253, EC 1.5.5.2). Catalysed by proline dehydrogenase: Deide_13840.

## C10-C20 isoprenoid biosynthesis, bacteria (module M00364, complete in this genome)
(1) Dimethylallyl diphosphate + Isopentenyl diphosphate <=> Geranyl diphosphate. Dimethylallyl diphosphate + Isopentenyl diphosphate <=> Diphosphate + Geranyl diphosphate (R01658, EC 2.5.1.1). Catalysed by geranylgeranyl diphosphate synthase, type II: Deide_14230.
(2) Geranyl diphosphate + Isopentenyl diphosphate <=> trans,trans-Farnesyl diphosphate. Geranyl diphosphate + Isopentenyl diphosphate <=> Diphosphate + trans,trans-Farnesyl diphosphate (R02003, EC 2.5.1.10). Catalysed by geranylgeranyl diphosphate synthase, type II: Deide_14230.
(3) trans,trans-Farnesyl diphosphate + Isopentenyl diphosphate <=> Geranylgeranyl diphosphate. trans,trans-Farnesyl diphosphate + Isopentenyl diphosphate <=> Diphosphate + Geranylgeranyl diphosphate (R02061, EC 2.5.1.29). Catalysed by geranylgeranyl diphosphate synthase, type II: Deide_14230.

## Proline biosynthesis, glutamate => proline (module M00015, complete in this genome)
(1) L-Glutamate <=> L-Glutamyl 5-phosphate. ATP + L-Glutamate <=> ADP + L-Glutamyl 5-phosphate (R00239, EC 2.7.2.11). Catalysed by glutamate 5-kinase: proB (Deide_13320).
(2) L-Glutamyl 5-phosphate <=> L-Glutamate 5-semialdehyde. L-Glutamate 5-semialdehyde + Orthophosphate + NADP+ <=> L-Glutamyl 5-phosphate + NADPH + H+ (R03313, EC 1.2.1.41). Catalysed by glutamate-5-semialdehyde dehydrogenase: Deide_09410.
(3) L-Glutamate 5-semialdehyde <=> (S)-1-Pyrroline-5-carboxylate. L-Glutamate 5-semialdehyde <=> (S)-1-Pyrroline-5-carboxylate + H2O (R03314). Non-enzymatic.
(4) (S)-1-Pyrroline-5-carboxylate <=> L-Proline. Reaction R01251 (Deide_13780), as in step 3 of module M00972.

## Arginine biosynthesis, ornithine => arginine (module M00844, complete in this genome)
(1) Carbamoyl phosphate + L-Ornithine <=> L-Citrulline. Carbamoyl phosphate + L-Ornithine <=> Orthophosphate + L-Citrulline (R01398, EC 2.1.3.3). Catalysed by ornithine carbamoyltransferase: argF (Deide_07060).
(2) L-Citrulline + L-Aspartate <=> N-(L-Arginino)succinate. ATP + L-Citrulline + L-Aspartate <=> AMP + Diphosphate + N-(L-Arginino)succinate (R01954, EC 6.3.4.5). Catalysed by argininosuccinate synthase: Deide_00720.
(3) N-(L-Arginino)succinate <=> L-Arginine + Fumarate. N-(L-Arginino)succinate <=> Fumarate + L-Arginine (R01086, EC 4.3.2.1). Catalysed by argininosuccinate lyase: Deide_00760, Deide_1p00670.

## Phosphate acetyltransferase-acetate kinase pathway, acetyl-CoA => acetate (module M00579, complete in this genome)
(1) Acetyl-CoA <=> Acetyl phosphate. Acetyl-CoA + Orthophosphate <=> CoA + Acetyl phosphate (R00230, EC 2.3.1.8). Catalysed by phosphate acetyltransferase: Deide_23230.
(2) Acetyl phosphate <=> Acetate. ATP + Acetate <=> ADP + Acetyl phosphate (R00315, EC 2.7.2.1). Catalysed by acetate kinase: ackA (Deide_23220).

## beta-Oxidation (module M00087, partly present)
(1) Palmitoyl-CoA <=> trans-Hexadec-2-enoyl-CoA. Palmitoyl-CoA + FAD <=> trans-Hexadec-2-enoyl-CoA + FADH2 (R01279, EC 1.3.8.7). Catalysed by acyl-CoA dehydrogenase: Deide_10160, Deide_2p01990.
(2) trans-Hexadec-2-enoyl-CoA <=> (S)-3-Hydroxyhexadecanoyl-CoA. Reaction R04738. No gene is listed for this step.
(3) (S)-3-Hydroxyhexadecanoyl-CoA <=> 3-Oxopalmitoyl-CoA. (S)-3-Hydroxyhexadecanoyl-CoA + NAD+ <=> 3-Oxopalmitoyl-CoA + NADH + H+ (R04737, EC 1.1.1.35). Catalysed by 3-hydroxyacyl-CoA dehydrogenase: Deide_09650, Deide_17260.
(4) 3-Oxopalmitoyl-CoA <=> Tetradecanoyl-CoA + Acetyl-CoA. Tetradecanoyl-CoA + Acetyl-CoA <=> CoA + 3-Oxopalmitoyl-CoA (R03991, EC 2.3.1.16). Catalysed by acetyl-CoA acyltransferase: Deide_03560, Deide_09670, Deide_17240.
(5) Tetradecanoyl-CoA <=> trans-Tetradec-2-enoyl-CoA. Tetradecanoyl-CoA + FAD <=> trans-Tetradec-2-enoyl-CoA + FADH2 (R03990, EC 1.3.8.7). Catalysed by acyl-CoA dehydrogenase: Deide_10160, Deide_2p01990.
(6) trans-Tetradec-2-enoyl-CoA <=> (S)-3-Hydroxytetradecanoyl-CoA. Reaction R04740. No gene is listed for this step.
(7) (S)-3-Hydroxytetradecanoyl-CoA <=> 3-Oxotetradecanoyl-CoA. (S)-3-Hydroxytetradecanoyl-CoA + NAD+ <=> 3-Oxotetradecanoyl-CoA + NADH (R04739, EC 1.1.1.35). Catalysed by 3-hydroxyacyl-CoA dehydrogenase: Deide_09650, Deide_17260.
(8) 3-Oxotetradecanoyl-CoA <=> Lauroyl-CoA + Acetyl-CoA. Lauroyl-CoA + Acetyl-CoA <=> CoA + 3-Oxotetradecanoyl-CoA (R03858, EC 2.3.1.16). Catalysed by acetyl-CoA acyltransferase: Deide_03560, Deide_09670, Deide_17240.
(9) Lauroyl-CoA <=> 2-trans-Dodecenoyl-CoA. Lauroyl-CoA + FAD <=> 2-trans-Dodecenoyl-CoA + FADH2 (R03857, EC 1.3.8.7). Catalysed by acyl-CoA dehydrogenase: Deide_10160, Deide_2p01990.
(10) 2-trans-Dodecenoyl-CoA <=> (S)-3-Hydroxydodecanoyl-CoA. Reaction R04170. No gene is listed for this step.
(11) (S)-3-Hydroxydodecanoyl-CoA <=> 3-Oxododecanoyl-CoA. (S)-3-Hydroxydodecanoyl-CoA + NAD+ <=> 3-Oxododecanoyl-CoA + NADH + H+ (R04741, EC 1.1.1.35). Catalysed by 3-hydroxyacyl-CoA dehydrogenase: Deide_09650, Deide_17260.
(12) 3-Oxododecanoyl-CoA <=> Decanoyl-CoA + Acetyl-CoA. Decanoyl-CoA + Acetyl-CoA <=> CoA + 3-Oxododecanoyl-CoA (R04742, EC 2.3.1.16). Catalysed by acetyl-CoA acyltransferase: Deide_03560, Deide_09670, Deide_17240.
(13) Decanoyl-CoA <=> trans-Dec-2-enoyl-CoA. Decanoyl-CoA + FAD <=> trans-Dec-2-enoyl-CoA + FADH2 (R04754, EC 1.3.8.7). Catalysed by acyl-CoA dehydrogenase: Deide_10160, Deide_2p01990.
(14) trans-Dec-2-enoyl-CoA <=> (S)-Hydroxydecanoyl-CoA. Reaction R04744. No gene is listed for this step.
(15) (S)-Hydroxydecanoyl-CoA <=> 3-Oxodecanoyl-CoA. (S)-Hydroxydecanoyl-CoA + NAD+ <=> 3-Oxodecanoyl-CoA + NADH + H+ (R04743, EC 1.1.1.35). Catalysed by 3-hydroxyacyl-CoA dehydrogenase: Deide_09650, Deide_17260.
(16) 3-Oxodecanoyl-CoA <=> Octanoyl-CoA + Acetyl-CoA. Octanoyl-CoA + Acetyl-CoA <=> CoA + 3-Oxodecanoyl-CoA (R03778, EC 2.3.1.16). Catalysed by acetyl-CoA acyltransferase: Deide_03560, Deide_09670, Deide_17240.
(17) Octanoyl-CoA <=> trans-Oct-2-enoyl-CoA. Octanoyl-CoA + FAD <=> trans-Oct-2-enoyl-CoA + FADH2 (R03777, EC 1.3.8.7). Catalysed by acyl-CoA dehydrogenase: Deide_10160, Deide_2p01990.
(18) trans-Oct-2-enoyl-CoA <=> (S)-3-Hydroxyoctanoyl-CoA. Reaction R04746. No gene is listed for this step.
(19) (S)-3-Hydroxyoctanoyl-CoA <=> 3-Oxooctanoyl-CoA. (S)-3-Hydroxyoctanoyl-CoA + NAD+ <=> 3-Oxooctanoyl-CoA + NADH + H+ (R04745, EC 1.1.1.35). Catalysed by 3-hydroxyacyl-CoA dehydrogenase: Deide_09650, Deide_17260.
(20) 3-Oxooctanoyl-CoA <=> Hexanoyl-CoA + Acetyl-CoA. Hexanoyl-CoA + Acetyl-CoA <=> CoA + 3-Oxooctanoyl-CoA (R04747, EC 2.3.1.16). Catalysed by acetyl-CoA acyltransferase: Deide_03560, Deide_09670, Deide_17240.
(21) Hexanoyl-CoA <=> trans-Hex-2-enoyl-CoA. Hexanoyl-CoA + FAD <=> trans-Hex-2-enoyl-CoA + FADH2 (R04751, EC 1.3.8.7). Catalysed by acyl-CoA dehydrogenase: Deide_10160, Deide_2p01990.
(22) trans-Hex-2-enoyl-CoA <=> (S)-Hydroxyhexanoyl-CoA. Reaction R04749. No gene is listed for this step.
(23) (S)-Hydroxyhexanoyl-CoA <=> 3-Oxohexanoyl-CoA. (S)-Hydroxyhexanoyl-CoA + NAD+ <=> 3-Oxohexanoyl-CoA + NADH + H+ (R04748, EC 1.1.1.35). Catalysed by 3-hydroxyacyl-CoA dehydrogenase: Deide_09650, Deide_17260.
(24) 3-Oxohexanoyl-CoA <=> Butanoyl-CoA + Acetyl-CoA. Acetyl-CoA + Butanoyl-CoA <=> CoA + 3-Oxohexanoyl-CoA (R01177, EC 2.3.1.16, 2.3.1.9). Catalysed by acetyl-CoA C-acetyltransferase: phbA (Deide_01560), Deide_03560, Deide_09670, Deide_16670; acetyl-CoA acyltransferase: Deide_03560, Deide_09670, Deide_17240.
(25) Butanoyl-CoA <=> Crotonoyl-CoA. Butanoyl-CoA + FAD <=> FADH2 + Crotonoyl-CoA (R01175, EC 1.3.8.7). Catalysed by acyl-CoA dehydrogenase: Deide_10160, Deide_2p01990.
(26) Crotonoyl-CoA <=> (S)-3-Hydroxybutanoyl-CoA. (S)-3-Hydroxybutanoyl-CoA <=> Crotonoyl-CoA + H2O (R03026, EC 4.2.1.150). Catalysed by short-chain-enoyl-CoA hydratase: Deide_07160.
(27) (S)-3-Hydroxybutanoyl-CoA <=> Acetoacetyl-CoA. (S)-3-Hydroxybutanoyl-CoA + NAD+ <=> Acetoacetyl-CoA + NADH + H+ (R01975, EC 1.1.1.35). Catalysed by 3-hydroxyacyl-CoA dehydrogenase: Deide_09650, Deide_17260.
(28) Acetoacetyl-CoA <=> Acetyl-CoA. 2 Acetyl-CoA <=> CoA + Acetoacetyl-CoA (R00238, EC 2.3.1.16, 2.3.1.9). Catalysed by acetyl-CoA C-acetyltransferase: phbA, Deide_03560, Deide_09670, Deide_16670; acetyl-CoA acyltransferase: Deide_03560, Deide_09670, Deide_17240.

## Tetrahydrofolate biosynthesis, GTP => THF (module M00126, partly present)
(1) GTP <=> Formamidopyrimidine nucleoside triphosphate. Reaction R00428 (Deide_02700), as in step 1 of module M00988.
(2) Formamidopyrimidine nucleoside triphosphate <=> 2,5-Diaminopyrimidine nucleoside triphosphate. Reaction R05046 (Deide_02700), as in step 2 of module M00988.
(3) 2,5-Diaminopyrimidine nucleoside triphosphate <=> 2,5-Diamino-6-(5'-triphosphoryl-3',4'-trihydroxy-2'-oxopentyl)-amino-4-oxopyrimidine. Reaction R05048 (Deide_02700), as in step 3 of module M00988.
(4) 2,5-Diamino-6-(5'-triphosphoryl-3',4'-trihydroxy-2'-oxopentyl)-amino-4-oxopyrimidine <=> 7,8-Dihydroneopterin 3'-triphosphate. Reaction R04639 (Deide_02700), as in step 4 of module M00988.
(5) 7,8-Dihydroneopterin 3'-triphosphate <=> Dihydroneopterin phosphate. Reaction R04638. No gene is listed for this step.
(6) Dihydroneopterin phosphate <=> 7,8-Dihydroneopterin. Reaction R04621. No gene is listed for this step.
(7) 7,8-Dihydroneopterin <=> 6-(Hydroxymethyl)-7,8-dihydropterin. 7,8-Dihydroneopterin <=> Glycolaldehyde + 6-(Hydroxymethyl)-7,8-dihydropterin (R03504, EC 4.1.2.25). Catalysed by 7,8-dihydroneopterin aldolase/epimerase/oxygenase: Deide_03050.
(8) 6-(Hydroxymethyl)-7,8-dihydropterin <=> 6-Hydroxymethyl-7,8-dihydropterin diphosphate. ATP + 6-(Hydroxymethyl)-7,8-dihydropterin <=> AMP + 6-Hydroxymethyl-7,8-dihydropterin diphosphate (R03503, EC 2.7.6.3). Catalysed by 2-amino-4-hydroxy-6-hydroxymethyldihydropteridine diphosphokinase: Deide_03051.
(9) From the product of step 7: 6-(Hydroxymethyl)-7,8-dihydropterin <=> Dihydropteroate. 6-(Hydroxymethyl)-7,8-dihydropterin + 4-Aminobenzoate <=> Dihydropteroate + H2O (R03066, EC 2.5.1.15). Catalysed by dihydropteroate synthase: folP (Deide_03040).
(10) From the product of step 8: 6-Hydroxymethyl-7,8-dihydropterin diphosphate <=> Dihydropteroate. 6-Hydroxymethyl-7,8-dihydropterin diphosphate + 4-Aminobenzoate <=> Diphosphate + Dihydropteroate (R03067, EC 2.5.1.15). Catalysed by dihydropteroate synthase: folP.
(11) Dihydropteroate <=> Dihydrofolate. ATP + Dihydropteroate + L-Glutamate <=> ADP + Orthophosphate + Dihydrofolate (R02237, EC 6.3.2.12, 6.3.2.17). Catalysed by dihydrofolate synthase / folylpolyglutamate synthase: Deide_02860, Deide_20591.
(12) Dihydrofolate <=> Tetrahydrofolate. Tetrahydrofolate + NAD+ <=> Dihydrofolate + NADH + H+ (R00936, EC 1.5.1.3). Catalysed by dihydrofolate reductase: dfrA (Deide_23020). Alternatively: Tetrahydrofolate + NADP+ <=> Dihydrofolate + NADPH + H+ (R00939, EC 1.5.1.3). Catalysed by dihydrofolate reductase: dfrA.

## Pentose phosphate pathway (Pentose phosphate cycle) (module M00004, partly present)
(1) beta-D-Glucose 6-phosphate <=> D-Glucono-1,5-lactone 6-phosphate. beta-D-Glucose 6-phosphate + NADP+ <=> D-Glucono-1,5-lactone 6-phosphate + NADPH + H+ (R02736, EC 1.1.1.363, 1.1.1.49). Catalysed by glucose-6-phosphate 1-dehydrogenase: Deide_16460. Alternatively: beta-D-Glucose 6-phosphate + NAD+ <=> D-Glucono-1,5-lactone 6-phosphate + NADH + H+ (R10907, EC 1.1.1.363). Catalysed by glucose-6-phosphate 1-dehydrogenase: Deide_16460.
(2) D-Glucono-1,5-lactone 6-phosphate <=> 6-Phospho-D-gluconate. Reaction R02035. No gene is listed for this step.
(3) 6-Phospho-D-gluconate <=> D-Ribulose 5-phosphate. 6-Phospho-D-gluconate + NADP+ <=> D-Ribulose 5-phosphate + CO2 + NADPH + H+ (R01528, EC 1.1.1.44). Catalysed by 6-phosphogluconate dehydrogenase: gnd (Deide_16450). Alternatively: 6-Phospho-D-gluconate + NAD+ <=> D-Ribulose 5-phosphate + CO2 + NADH + H+ (R10221, EC 1.1.1.343). Catalysed by 6-phosphogluconate dehydrogenase: gnd.
(4) D-Ribulose 5-phosphate <=> D-Xylulose 5-phosphate. Reaction R01529 (rpe), as in step 4 of module M00007.
(5) From the product of step 3: D-Ribulose 5-phosphate <=> D-Ribose 5-phosphate. Reaction R01056 (Deide_10910), as in step 5 of module M00007.
(6) D-Ribose 5-phosphate + D-Xylulose 5-phosphate <=> Sedoheptulose 7-phosphate + D-Glyceraldehyde 3-phosphate. Reaction R01641 (Deide_00600), as in step 3 of module M00007.
(7) Sedoheptulose 7-phosphate + D-Glyceraldehyde 3-phosphate <=> D-Erythrose 4-phosphate + D-Fructose 6-phosphate. Reaction R08575 (Deide_11650, tal), as in step 2 of module M00007.
(8) D-Erythrose 4-phosphate + D-Xylulose 5-phosphate <=> D-Fructose 6-phosphate + D-Glyceraldehyde 3-phosphate. Reaction R01067 (Deide_00600), as in step 1 of module M00007.
(9) D-Fructose 6-phosphate <=> alpha-D-Glucose 6-phosphate. Reaction R13199 (pgi), as in step 2 of module M00001.
(10) alpha-D-Glucose 6-phosphate <=> beta-D-Glucose 6-phosphate (R02739, EC 5.3.1.9). Catalysed by glucose-6-phosphate isomerase: pgi.

## Cobalamin biosynthesis, anaerobic, uroporphyrinogen III => sirohydrochlorin => cobyrinate a,c-diamide (module M00924, partly present)
(1) Uroporphyrinogen III <=> Precorrin 2. 2 S-Adenosyl-L-methionine + Uroporphyrinogen III <=> 2 S-Adenosyl-L-homocysteine + Precorrin 2 (R03194, EC 2.1.1.107). Catalysed by uroporphyrinogen III methyltransferase / synthase: hemD (Deide_19180).
(2) Precorrin 2 <=> Sirohydrochlorin. Precorrin 2 + NAD+ <=> Sirohydrochlorin + NADH + H+ (R03947, EC 1.3.1.76). Catalysed by precorrin-2 dehydrogenase: Deide_19160.
(3) Sirohydrochlorin <=> Cobalt-sirohydrochlorin. Sirohydrochlorin + Cobalt ion <=> Cobalt-sirohydrochlorin + 2 H+ (R05807, EC 4.99.1.3). Catalysed by sirohydrochlorin cobaltochelatase: Deide_21260.
(4) Cobalt-sirohydrochlorin <=> Cobalt-factor III. Cobalt-sirohydrochlorin + S-Adenosyl-L-methionine <=> Cobalt-factor III + S-Adenosyl-L-homocysteine (R05808, EC 2.1.1.151). Catalysed by precorrin-2/cobalt-factor-2 C20-methyltransferase: Deide_2p01600.
(5) Cobalt-factor III <=> Cobalt-precorrin 4. Reaction R11580. No gene is listed for this step.
(6) Cobalt-precorrin 4 <=> Cobalt-precorrin 5A. Cobalt-precorrin 4 + S-Adenosyl-L-methionine <=> Cobalt-precorrin 5A + S-Adenosyl-L-homocysteine (R05810, EC 2.1.1.271). Catalysed by precorrin-4/cobalt-precorrin-4 C11-methyltransferase: cobM (Deide_2p01610).
(7) Cobalt-precorrin 5A <=> Cobalt-precorrin 5B. Cobalt-precorrin 5A + H2O <=> Cobalt-precorrin 5B + Acetaldehyde (R07772, EC 3.7.1.12). Catalysed by cobalt-precorrin 5A hydrolase: Deide_2p01620.
(8) Cobalt-precorrin 5B <=> Cobalt-precorrin 6. Cobalt-precorrin 5B + S-Adenosyl-L-methionine <=> Cobalt-precorrin 6 + S-Adenosyl-L-homocysteine (R07773, EC 2.1.1.195). Catalysed by cobalt-precorrin-5B (C1)-methyltransferase: cbiD (Deide_2p01590).
(9) Cobalt-precorrin 6 <=> Cobalt-dihydro-precorrin 6. Reaction R05812. No gene is listed for this step.
(10) Cobalt-dihydro-precorrin 6 <=> Cobalt-precorrin 7. Reaction R07774. No gene is listed for this step.
(11) Cobalt-precorrin 7 <=> Cobalt-precorrin 8. Cobalt-precorrin 7 + S-Adenosyl-L-methionine <=> Cobalt-precorrin 8 + S-Adenosyl-L-homocysteine (R07775, EC 2.1.1.289). Catalysed by cobalt-precorrin-7 (C5)-methyltransferase: cobL (Deide_2p01570).
(12) Cobalt-precorrin 8 <=> Cobyrinate (R05814, EC 5.4.99.60). Catalysed by precorrin-8X/cobalt-precorrin-8 methylmutase: cobH (Deide_2p01580).
(13) Cobyrinate <=> Cob(II)yrinate a,c diamide. Cobyrinate + 2 L-Glutamine + 2 ATP + 2 H2O <=> Cob(II)yrinate a,c diamide + 2 L-Glutamate + 2 ADP + 2 Orthophosphate (R05815, EC 6.3.5.11). Catalysed by cobyrinic acid a,c-diamide synthase: cobB (Deide_2p01690).

## Heme biosynthesis, plants and bacteria, glutamate => heme (module M00121, partly present)
(1) L-Glutamate <=> L-Glutamyl-tRNA(Glu). tRNA(Glu) + L-Glutamate + ATP <=> L-Glutamyl-tRNA(Glu) + Diphosphate + AMP (R05578, EC 6.1.1.17). Catalysed by glutamyl-tRNA synthetase: Deide_11761, gltX (Deide_15640).
(2) L-Glutamyl-tRNA(Glu) <=> (S)-4-Amino-5-oxopentanoate. L-Glutamyl-tRNA(Glu) + NADPH + H+ <=> (S)-4-Amino-5-oxopentanoate + tRNA(Glu) + NADP+ (R04109, EC 1.2.1.70). Catalysed by glutamyl-tRNA reductase: hemA (Deide_19150).
(3) (S)-4-Amino-5-oxopentanoate <=> 5-Aminolevulinate. 5-Aminolevulinate <=> (S)-4-Amino-5-oxopentanoate (R02272, EC 5.4.3.8). Catalysed by glutamate-1-semialdehyde 2,1-aminomutase: hemL (Deide_15910).
(4) 5-Aminolevulinate <=> Porphobilinogen. 2 5-Aminolevulinate <=> Porphobilinogen + 2 H2O (R00036, EC 4.2.1.24). Catalysed by porphobilinogen synthase: Deide_12480.
(5) Porphobilinogen <=> Hydroxymethylbilane. 4 Porphobilinogen + H2O <=> Hydroxymethylbilane + 4 Ammonia (R00084, EC 2.5.1.61). Catalysed by hydroxymethylbilane synthase: hemC (Deide_01510).
(6) Hydroxymethylbilane <=> Uroporphyrinogen III. Hydroxymethylbilane <=> Uroporphyrinogen III + H2O (R03165, EC 4.2.1.75). Catalysed by uroporphyrinogen-III synthase: Deide_18180; uroporphyrinogen III methyltransferase / synthase: hemD.
(7) Uroporphyrinogen III <=> Coproporphyrinogen III. Uroporphyrinogen III <=> Coproporphyrinogen III + 4 CO2 (R03197, EC 4.1.1.37). Catalysed by uroporphyrinogen decarboxylase: hemE (Deide_05300).
(8) Coproporphyrinogen III <=> Protoporphyrinogen IX. Reaction R03220 or R06895. No gene is listed for this step.
(9) Protoporphyrinogen IX <=> Protoporphyrin. Protoporphyrinogen IX + 3 Oxygen <=> Protoporphyrin + 3 Hydrogen peroxide (R03222, EC 1.3.3.4). Catalysed by protoporphyrinogen/coproporphyrinogen III oxidase: hemY (Deide_05280).
(10) Protoporphyrin <=> Heme. Protoporphyrin + Fe2+ <=> Heme + 2 H+ (R00310, EC 4.98.1.1). Catalysed by protoporphyrin/coproporphyrin ferrochelatase: hemH (Deide_05290).

## Reductive citrate cycle (Arnon-Buchanan cycle) (module M00173, partly present)
(1) Acetyl-CoA <=> Pyruvate. Reaction R01196 or R10866. No gene is listed for this step.
(2) Pyruvate <=> Phosphoenolpyruvate. ATP + Pyruvate + H2O <=> AMP + Phosphoenolpyruvate + Orthophosphate (R00199, EC 2.7.9.2). Catalysed by pyruvate, water dikinase: ppsA (Deide_17060).
(3) Phosphoenolpyruvate <=> Oxaloacetate. Orthophosphate + Oxaloacetate <=> H2O + Phosphoenolpyruvate + CO2 (R00345, EC 4.1.1.31). Catalysed by phosphoenolpyruvate carboxylase: Deide_08820.
(4) Oxaloacetate <=> (S)-Malate. Reaction R00342 (mdh), as in step 10 of module M00009.
(5) (S)-Malate <=> Fumarate. Reaction R01082 (fumC), as in step 9 of module M00009.
(6) Fumarate <=> Succinate. Reaction R02164 (Deide_12450, Deide_12460, Deide_12430, Deide_12440), as in step 8 of module M00009.
(7) Succinate <=> Succinyl-CoA. Reaction R00405 (Deide_11700, Deide_11710), as in step 7 of module M00009.
(8) Succinyl-CoA <=> 2-Oxoglutarate. Reaction R01197. No gene is listed for this step.
(9) 2-Oxoglutarate <=> Isocitrate. Reaction R00267 (Deide_13580), as in step 3 of module M00009.
(10) Isocitrate <=> cis-Aconitate. Reaction R01900 (acn), as in step 2 of module M00009.
(11) cis-Aconitate <=> Citrate. Reaction R01325 (acn), as in step 2 of module M00009.
(12) Citrate <=> (3S)-Citryl-CoA. Reaction R01322. No gene is listed for this step.
(13) (3S)-Citryl-CoA <=> Oxaloacetate + Acetyl-CoA. Reaction R00354. No gene is listed for this step.

## Riboflavin biosynthesis, plants and bacteria, GTP => riboflavin/FMN/FAD (module M00125, partly present)
(1) GTP <=> 2,5-Diamino-6-(5-phospho-D-ribosylamino)pyrimidin-4(3H)-one. GTP + 4 H2O <=> Formate + 2,5-Diamino-6-(5-phospho-D-ribosylamino)pyrimidin-4(3H)-one + 2 Orthophosphate (R00425, EC 3.5.4.25). Catalysed by 3,4-dihydroxy 2-butanone 4-phosphate synthase / GTP cyclohydrolase II: ribAB (Deide_02250).
(2) 2,5-Diamino-6-(5-phospho-D-ribosylamino)pyrimidin-4(3H)-one <=> 5-Amino-6-(5'-phosphoribosylamino)uracil. 2,5-Diamino-6-(5-phospho-D-ribosylamino)pyrimidin-4(3H)-one + H2O <=> 5-Amino-6-(5'-phosphoribosylamino)uracil + Ammonia (R03459, EC 3.5.4.26). Catalysed by diaminohydroxyphosphoribosylaminopyrimidine deaminase / 5-amino-6-(5-phosphoribosylamino)uracil reductase: ribD (Deide_02270).
(3) 5-Amino-6-(5'-phosphoribosylamino)uracil <=> 5-Amino-6-(5'-phospho-D-ribitylamino)uracil. 5-Amino-6-(5'-phospho-D-ribitylamino)uracil + NADP+ <=> 5-Amino-6-(5'-phosphoribosylamino)uracil + NADPH + H+ (R03458, EC 1.1.1.193). Catalysed by diaminohydroxyphosphoribosylaminopyrimidine deaminase / 5-amino-6-(5-phosphoribosylamino)uracil reductase: ribD.
(4) 5-Amino-6-(5'-phospho-D-ribitylamino)uracil <=> 5-Amino-6-(1-D-ribitylamino)uracil. Reaction R07280. No gene is listed for this step.
(5) New starting compound: D-Ribulose 5-phosphate <=> L-3,4-Dihydroxybutan-2-one 4-phosphate. D-Ribulose 5-phosphate <=> L-3,4-Dihydroxybutan-2-one 4-phosphate + Formate (R07281, EC 4.1.99.12). Catalysed by 3,4-dihydroxy 2-butanone 4-phosphate synthase / GTP cyclohydrolase II: ribAB.
(6) 5-Amino-6-(1-D-ribitylamino)uracil + L-3,4-Dihydroxybutan-2-one 4-phosphate <=> 6,7-Dimethyl-8-(D-ribityl)lumazine. 5-Amino-6-(1-D-ribitylamino)uracil + L-3,4-Dihydroxybutan-2-one 4-phosphate <=> 6,7-Dimethyl-8-(D-ribityl)lumazine + 2 H2O + Orthophosphate (R04457, EC 2.5.1.78). Catalysed by 6,7-dimethyl-8-ribityllumazine synthase: Deide_02240.
(7) 6,7-Dimethyl-8-(D-ribityl)lumazine <=> Riboflavin. 2 6,7-Dimethyl-8-(D-ribityl)lumazine <=> Riboflavin + 5-Amino-6-(1-D-ribitylamino)uracil (R00066, EC 2.5.1.9). Catalysed by riboflavin synthase: Deide_02260.
(8) Riboflavin <=> FMN. ATP + Riboflavin <=> ADP + FMN (R00549, EC 2.7.1.26). Catalysed by riboflavin kinase / FMN adenylyltransferase: ribF (Deide_17710).
(9) FMN <=> FAD. ATP + FMN <=> Diphosphate + FAD (R00161, EC 2.7.7.2). Catalysed by riboflavin kinase / FMN adenylyltransferase: ribF.

## Deoxyribonucleotide biosynthesis, ADP/GDP/CDP/UDP => dATP/dGTP/dCTP/dUTP (module M00053, partly present)
(1) ADP <=> dADP. dADP + Thioredoxin disulfide + H2O <=> Thioredoxin + ADP (R02017, EC 1.17.4.1). Catalysed by ribonucleoside-diphosphate reductase alpha chain: Deide_04660.
(2) dADP <=> dATP. ATP + dADP <=> ADP + dATP (R01137, EC 2.7.4.6). Catalysed by nucleoside-diphosphate kinase: ndk.
(3) New starting compound: GDP <=> dGDP. dGDP + Thioredoxin disulfide + H2O <=> GDP + Thioredoxin (R02019, EC 1.17.4.1). Catalysed by ribonucleoside-diphosphate reductase alpha chain: Deide_04660.
(4) dGDP <=> dGTP. ATP + dGDP <=> ADP + dGTP (R01857, EC 2.7.4.6). Catalysed by nucleoside-diphosphate kinase: ndk.
(5) New starting compound: CDP <=> dCDP. dCDP + Thioredoxin disulfide + H2O <=> Thioredoxin + CDP (R02024, EC 1.17.4.1). Catalysed by ribonucleoside-diphosphate reductase alpha chain: Deide_04660.
(6) dCDP <=> dCTP. ATP + dCDP <=> ADP + dCTP (R02326, EC 2.7.4.6). Catalysed by nucleoside-diphosphate kinase: ndk.
(7) New starting compound: UDP <=> dUDP. dUDP + Thioredoxin disulfide + H2O <=> Thioredoxin + UDP (R02018, EC 1.17.4.1). Catalysed by ribonucleoside-diphosphate reductase alpha chain: Deide_04660.
(8) dUDP <=> dUTP. ATP + dUDP <=> ADP + dUTP (R02331, EC 2.7.4.6). Catalysed by nucleoside-diphosphate kinase: ndk.

## Methionine biosynthesis, aspartate => homoserine => methionine (module M00017, partly present)
(1) L-Aspartate <=> 4-Phospho-L-aspartate. Reaction R00480 (Deide_11430), as in step 1 of module M00018.
(2) 4-Phospho-L-aspartate <=> L-Aspartate 4-semialdehyde. Reaction R02291 (asd), as in step 2 of module M00018.
(3) L-Aspartate 4-semialdehyde <=> L-Homoserine. Reaction R01773 (Deide_15930), as in step 3 of module M00018. Alternatively: Reaction R01775 (Deide_15930), as in step 3 of module M00018.
(4) L-Homoserine <=> O-Succinyl-L-homoserine. Succinyl-CoA + L-Homoserine <=> CoA + O-Succinyl-L-homoserine (R01777, EC 2.3.1.46). Catalysed by homoserine O-acetyltransferase/O-succinyltransferase: Deide_14820, metX (Deide_16030), Deide_3p00410.
(5) O-Succinyl-L-homoserine <=> L-Cystathionine. Reaction R03260. No gene is listed for this step.
(6) From the product of step 3: L-Homoserine <=> O-Phospho-L-homoserine. Reaction R01771 (Deide_01260), as in step 4 of module M00018.
(7) O-Phospho-L-homoserine <=> L-Cystathionine. Reaction R13363. No gene is listed for this step.
(8) L-Cystathionine <=> L-Homocysteine. L-Cystathionine + H2O <=> L-Homocysteine + Ammonia + Pyruvate (R01286, EC 4.4.1.13). Catalysed by cysteine-S-conjugate beta-lyase: Deide_12920.
(9) L-Homocysteine <=> L-Methionine. 5-Methyltetrahydrofolate + L-Homocysteine <=> Tetrahydrofolate + L-Methionine (R00946, EC 2.1.1.13). Catalysed by 5-methyltetrahydrofolate--homocysteine methyltransferase: Deide_11120.

## Pimeloyl-ACP biosynthesis, BioC-BioH pathway, malonyl-ACP => pimeloyl-ACP (module M00572, partly present)
(1) Malonyl-[acyl-carrier protein] <=> Malonyl-[acp] methyl ester. Reaction R09543. No gene is listed for this step.
(2) Malonyl-[acp] methyl ester <=> 3-Ketoglutaryl-[acp] methyl ester. Malonyl-[acp] methyl ester + Malonyl-[acyl-carrier protein] <=> 3-Ketoglutaryl-[acp] methyl ester + CO2 + Acyl-carrier protein (R10115, EC 2.3.1.179). Catalysed by 3-oxoacyl-[acyl-carrier-protein] synthase II: fabF.
(3) 3-Ketoglutaryl-[acp] methyl ester <=> 3-Hydroxyglutaryl-[acp] methyl ester. 3-Ketoglutaryl-[acp] methyl ester + NADPH + H+ <=> 3-Hydroxyglutaryl-[acp] methyl ester + NADP+ (R10116, EC 1.1.1.100). Catalysed by 3-oxoacyl-[acyl-carrier protein] reductase: fabG, Deide_07550, Deide_1p00030, Deide_3p00680.
(4) 3-Hydroxyglutaryl-[acp] methyl ester <=> Enoylglutaryl-[acp] methyl ester. 3-Hydroxyglutaryl-[acp] methyl ester <=> Enoylglutaryl-[acp] methyl ester + H2O (R10117, EC 4.2.1.59). Catalysed by 3-hydroxyacyl-[acyl-carrier-protein] dehydratase: Deide_10560.
